Tropane, piperidine and pyridine alkaloid biosynthesis in Tsukamurella paurometabola (strain ATCC 8368 / DSM 20162 / JCM 10117 / NBRC 16120 / NCTC 13040)
Subsystem of Path2Models BMID000000140812, a genome-scale metabolic model of Tsukamurella paurometabola (strain ATCC 8368 / DSM 20162 / JCM 10117 / NBRC 16120 / NCTC 13040). It holds 3 reactions and 2 genes.
The model assigns no subsystems; reactions are grouped by the KEGG pathway of their KEGG reaction, so a group may be only a fragment of its pathway. Arrows are two-way because the pipeline did not curate directions.

1. L-Phenylalanine:2-oxoglutarate aminotransferase (MNXR32168_i), EC 2.6.1.1, 2.6.1.24, 2.6.1.42, 2.6.1.5, 2.6.1.57, 2.6.1.58, 2.6.1.60, 2.6.1.7, 2.6.1.9
   2-oxoglutarate + L-phenylalanine <=> keto-phenylpyruvate + L-glutamate  (intracellular)
   Genes: Tpau_2024 or Tpau_4075
   KEGG R00694

2. L-phenylalanine:pyruvate aminotransferase (MNXR8072_i), EC 2.6.1.58
   pyruvate + L-phenylalanine <=> keto-phenylpyruvate + L-alanine zwitterion  (intracellular)
   Genes: Tpau_2024 or Tpau_4075
   KEGG R00692

3. (S)-2-Amino-6-oxohexanoate hydro-lyase (spontaneous) (MNXR317_i), EC 1.4.1.18
   H(+) + H2O + L-1-piperideine-6-carboxylate <=> allysine zwitterion  (intracellular)
   KEGG R02317

Genes: Tpau_2024, Tpau_4075